Methionine and cysteine metabolism in Shigella dysenteriae 1617
Subsystem of AGORA2 Shigella dysenteriae 1617, a genome-scale metabolic model of Shigella dysenteriae 1617, version 2.01. It holds 20 reactions and 20 genes.

1. Methyltransferase, EC 2.1.1.-
   5 Methyltetrahydropteroyltri L glutamate + S-Adenosyl-L-homocysteine + H+ ⇌ S-Adenosyl-L-methionine + Tetrahydropteroyltri L glutamate  (cytosol)
   Genes: SD1617_RS04890

2. S-adenosylhomocysteine nucleosidase reversible, EC 3.2.2.9
   S-Adenosyl-L-homocysteine + H2O ⇌ Adenine + S-Ribosyl-L-homocysteine  (cytosol)
   Genes: SD1617_RS17395 and SD1617_RS17395

3. S-ribosylhomocysteine cleavage enzyme, EC 4.4.1.21
   S-Ribosyl-L-homocysteine → 4,5-dihydroxy-2,3-pentanedione + L-homocysteine  (cytosol)
   Genes: SD1617_RS12970

4. Cystathionine Beta-Synthase, EC 4.2.1.22
   L-homocysteine + L-serine → L-cystathionine + H2O  (cytosol)
   Genes: 754093.3.1431_7.peg or 754093.3.1438_5.peg

5. O-succinylhomoserine lyase reversible, EC 4.2.99.9
   L-cysteine + O-Succinyl-L-homoserine ⇌ L-cystathionine + H+ + Succinate  (cytosol)
   Genes: SD1617_RS01765

6. O-succinylhomoserine lyase (elimination), reversible, EC 4.2.99.9
   H2O + O-Succinyl-L-homoserine ⇌ 2-Oxobutanoate + H+ + Ammonium + Succinate  (cytosol)
   Genes: SD1617_RS01765

7. Methionine Synthase, EC 2.1.1.13
   5-Methyltetrahydrofolate + L-homocysteine → H+ + L-methionine + 5,6,7,8-Tetrahydrofolate  (cytosol)
   Genes: 754093.3.558.peg

8. Methionine Adenosyltransferase, EC 2.5.1.6
   ATP + H2O + L-methionine → S-Adenosyl-L-methionine + phosphate + Diphosphate  (cytosol)
   Genes: SD1617_RS08165

9. L-methionine-S-oxide reductase, reversible, EC 1.8.4.13, 1.8.4.14
   L-Methionine Sulfoxide + Reduced thioredoxin ⇌ H2O + L-methionine + Oxidized thioredoxin  (cytosol)
   Genes: SD1617_RS19610

10. cysteine synthase (Thiosulfate), EC 2.5.1.47
   O-Acetyl-L-serine + Reduced thioredoxin + thiosulfate(2-) ⇌ Acetate + L-cysteine + H+ + Sulfite + Oxidized thioredoxin  (cytosol)
   Genes: SD1617_RS06375

11. Cysteine Desulfhydrase, EC 4.4.1.1
   L-cysteine + H2O → Hydrogen sulfide + Ammonium + Pyruvate  (cytosol)
   Genes: SD1617_RS07810

12. cysteine synthase, EC 2.5.1.47
   O-Acetyl-L-serine + Hydrogen sulfide → Acetate + L-cysteine + H+  (cytosol)
   Genes: 754093.3.1431_7.peg or 754093.3.1438_5.peg

13. Cysteine racemase
   L-cysteine ⇌ D-Cysteine  (cytosol)

14. D-cysteine desulfhydrase
   D-Cysteine + H2O ⇌ Hydrogen sulfide + Ammonium + Pyruvate  (cytosol)

15. O-Acetyl-L-homoserine succinate-lyase (adding cysteine), EC 2.5.1.48
   O-Acetyl-L-homoserine + L-cysteine → Acetate + L-cystathionine + H+  (cytosol)
   Genes: 754093.3.391.peg

16. 5 methyltetrahydropteroyltriglutamate homocysteine S methyltransferase, EC 2.1.1.14
   5 Methyltetrahydropteroyltri L glutamate + L-homocysteine → L-methionine + Tetrahydropteroyltri L glutamate  (cytosol)
   Genes: 754093.3.1101_18.peg

17. homoserine O-succinyltransferase, EC 2.3.1.46
   L-homoserine + Succinyl-CoA → CoA + O-Succinyl-L-homoserine  (cytosol)
   Genes: 754093.3.544.peg

18. RE3009C
   Phosphoadenosine phosphosulfate + Reduced thioredoxin → 2 H+ + adenosine 3,5-bismonophosphate(4-) + Sulfite + Oxidized thioredoxin  (cytosol)
   Genes: unknown gene and SD1617_RS12555

19. Serine acetyltransferase (EC 2.3.1.30)
   Acetyl-CoA + L-serine → O-Acetyl-L-serine + CoA  (cytosol)
   Genes: 754093.3.3207_1.peg or 754093.3.955_1.peg

20. L-Serine Ammonia-Lyase Ec:4.3.1.17
   L-serine → Ammonium + Pyruvate  (cytosol)
   Genes: (SD1617_RS09155 or SD1617_RS12290 or SD1617_RS24050) and (SD1617_RS09155 or SD1617_RS12290 or SD1617_RS24050)

Genes: SD1617_RS04890, SD1617_RS17395, SD1617_RS07810, 754093.3.1431_7.peg, 754093.3.1438_5.peg, SD1617_RS06375, 754093.3.544.peg, SD1617_RS08165, 754093.3.391.peg, 754093.3.558.peg, SD1617_RS19610, 754093.3.1101_18.peg, SD1617_RS12555, SD1617_RS12970, 754093.3.3207_1.peg, 754093.3.955_1.peg, SD1617_RS01765, SD1617_RS09155, SD1617_RS12290, SD1617_RS24050